Proline Synthesis in Haemophilus influenzae Rd KW20
Subsystem of Haemophilus_influenzae_Rd_KW20_SEED_model (yw595/SEED), a genome-scale metabolic model of Haemophilus influenzae Rd KW20. It holds 5 reactions and 4 genes.

1. ATP:L-glutamate 5-phosphotransferase, EC 2.7.2.11
   ATP + L-Glutamate + H+ <-> ADP + L-Glutamyl 5-phosphate  (cytosol)
   Genes: peg.867

2. L-Glutamate-5-semialdehyde:NADP+ 5-oxidoreductase (phosphorylationg), EC 1.2.1.41
   NADPH + L-Glutamyl 5-phosphate -> NADP + Phosphate + L-Glutamate5-semialdehyde  (cytosol)
   Genes: peg.1185

3. L-Proline:NAD+ 5-oxidoreductase, EC 1.5.1.2
   NAD + L-Proline <-> NADH + H+ + 1-Pyrroline-5-carboxylate  (cytosol)
   Genes: peg.289

4. L-Proline:NADP+ 5-oxidoreductase, EC 1.5.1.2
   NADP + L-Proline <-> NADPH + H+ + 1-Pyrroline-5-carboxylate  (cytosol)
   Genes: peg.289

5. L-Glutamate:NADP+ oxidoreductase (deaminating), EC 1.4.1.4
   H2O + NADP + L-Glutamate <-> NADPH + NH3 + 2-Oxoglutarate + H+  (cytosol)
   Genes: peg.179

Genes: peg.867, peg.289, peg.1185, peg.179